Pathway: Metabolic pathways - Paenibacillus thiaminolyticus (part 4 of 8)
KEGG pathway pthi01100
Organism: Paenibacillus thiaminolyticus (Prokaryotes > Bacteria > Bacilli > Paenibacillus)
Genes are placed on KEGG's reference pathway by orthology. The organism may not use every step.
Only part of this genome's gene assignments is listed here.

[Pyruvate oxidation, pyruvate => acetyl-CoA (module M00307, complete in this genome)]
(2) 2-(alpha-Hydroxyethyl)thiamine diphosphate + Enzyme N6-(lipoyl)lysine <=> [Dihydrolipoyllysine-residue acetyltransferase] S-acetyldihydrolipoyllysine + Thiamin diphosphate (R03270, EC 1.2.4.1). Catalysed by pyruvate dehydrogenase E1 component subunit alpha: pdhA; pyruvate dehydrogenase E1 component subunit beta: NDS46_17030.
(3) [Dihydrolipoyllysine-residue acetyltransferase] S-acetyldihydrolipoyllysine => Acetyl-CoA + Enzyme N6-(dihydrolipoyl)lysine. Acetyl-CoA + Enzyme N6-(dihydrolipoyl)lysine <=> CoA + [Dihydrolipoyllysine-residue acetyltransferase] S-acetyldihydrolipoyllysine (R02569, EC 2.3.1.12). Catalysed by pyruvate dehydrogenase E2 component (dihydrolipoyllysine-residue acetyltransferase): NDS46_04980, NDS46_17025.
* Alternative to steps 1-3: Pyruvate <=> Acetyl-CoA. Pyruvate + CoA + NAD+ <=> Acetyl-CoA + CO2 + NADH + H+ (R00209, EC 1.2.1.104). Catalysed by pyruvate dehydrogenase E1 component subunit alpha: pdhA; pyruvate dehydrogenase E1 component subunit beta: NDS46_17030; dihydrolipoyl dehydrogenase: lpdA; pyruvate dehydrogenase E2 component (dihydrolipoyllysine-residue acetyltransferase): NDS46_04980, NDS46_17025. Alternatively: 2 Reduced ferredoxin + Acetyl-CoA + CO2 + 2 H+ <=> 2 Oxidized ferredoxin + Pyruvate + CoA (R01196, EC 1.2.7.1, 1.2.7.11). Catalysed by pyruvate ferredoxin oxidoreductase alpha subunit: NDS46_08315; pyruvate ferredoxin oxidoreductase gamma subunit: NDS46_08310; 2-oxoglutarate/2-oxoacid ferredoxin oxidoreductase subunit alpha: NDS46_11110; 2-oxoglutarate/2-oxoacid ferredoxin oxidoreductase subunit beta: NDS46_11115.
(4) Enzyme N6-(dihydrolipoyl)lysine <=> Enzyme N6-(lipoyl)lysine. Reaction R07618 (lpdA), as in step 6 of module M00009.

[Phosphatidylethanolamine (PE) biosynthesis, PA => PS => PE (module M00093, complete in this genome)]
(1) Phosphatidate <=> CDP-diacylglycerol. CTP + Phosphatidate <=> Diphosphate + CDP-diacylglycerol (R01799, EC 2.7.7.41). Catalysed by phosphatidate cytidylyltransferase: NDS46_10880.
(2) CDP-diacylglycerol <=> Phosphatidylserine. CDP-diacylglycerol + L-Serine <=> CMP + Phosphatidylserine (R01800, EC 2.7.8.8). Catalysed by CDP-diacylglycerol---serine O-phosphatidyltransferase: pssA (NDS46_26805).
(3) Phosphatidylserine <=> Phosphatidylethanolamine. Phosphatidylserine <=> Phosphatidylethanolamine + CO2 (R02055, EC 4.1.1.65). Catalysed by phosphatidylserine decarboxylase: asd (NDS46_07185).

[Arginine biosynthesis, ornithine => arginine (module M00844, complete in this genome)]
(1) Carbamoyl phosphate + L-Ornithine <=> L-Citrulline. Carbamoyl phosphate + L-Ornithine <=> Orthophosphate + L-Citrulline (R01398, EC 2.1.3.3). Catalysed by ornithine carbamoyltransferase: argF (NDS46_27190).
(2) L-Citrulline + L-Aspartate <=> N-(L-Arginino)succinate. ATP + L-Citrulline + L-Aspartate <=> AMP + Diphosphate + N-(L-Arginino)succinate (R01954, EC 6.3.4.5). Catalysed by argininosuccinate synthase: NDS46_27185.
(3) N-(L-Arginino)succinate <=> L-Arginine + Fumarate. N-(L-Arginino)succinate <=> Fumarate + L-Arginine (R01086, EC 4.3.2.1). Catalysed by argininosuccinate lyase: NDS46_12770, argH (NDS46_21770), argH (NDS46_27180).

[GDP-Man biosynthesis, Fru-6P => GDP-Man (module M01000, complete in this genome)]
(1) D-Fructose 6-phosphate <=> D-Mannose 6-phosphate. D-Mannose 6-phosphate <=> D-Fructose 6-phosphate (R00772, EC 5.3.1.8). Catalysed by mannose-6-phosphate isomerase: NDS46_23060.
(2) D-Mannose 6-phosphate <=> D-Mannose 1-phosphate (R01818, EC 5.4.2.8). Catalysed by mannose-1-phosphate guanylyltransferase / phosphomannomutase: NDS46_22735.
(3) D-Mannose 1-phosphate <=> GDP-mannose. GTP + D-Mannose 1-phosphate <=> Diphosphate + GDP-mannose (R00885, EC 2.7.7.13). Catalysed by mannose-1-phosphate guanylyltransferase: NDS46_22825; mannose-1-phosphate guanylyltransferase / phosphomannomutase: NDS46_22735.

[Cysteine biosynthesis, serine => cysteine (module M00021, complete in this genome)]
(1) L-Serine <=> O-Acetyl-L-serine. L-Serine + Acetyl-CoA <=> O-Acetyl-L-serine + CoA (R00586, EC 2.3.1.30). Catalysed by serine O-acetyltransferase: cysE (NDS46_26765).
(2) O-Acetyl-L-serine + Hydrogen sulfide <=> L-Cysteine. O-Acetyl-L-serine + Hydrogen sulfide <=> L-Cysteine + Acetate (R00897, EC 2.5.1.47). Catalysed by cysteine synthase: cysK (NDS46_00345).

[Phosphate acetyltransferase-acetate kinase pathway, acetyl-CoA => acetate (module M00579, complete in this genome)]
(1) Acetyl-CoA <=> Acetyl phosphate. Acetyl-CoA + Orthophosphate <=> CoA + Acetyl phosphate (R00230, EC 2.3.1.8). Catalysed by putative phosphotransacetylase: NDS46_05360, NDS46_11120.
(2) Acetyl phosphate <=> Acetate. ATP + Acetate <=> ADP + Acetyl phosphate (R00315, EC 2.7.2.1). Catalysed by acetate kinase: NDS46_17575.

[Pentose phosphate pathway (Pentose phosphate cycle) (module M00004, partly present)]
(1) beta-D-Glucose 6-phosphate <=> D-Glucono-1,5-lactone 6-phosphate. Reaction R02736 (zwf), as in step 1 of module M00006. Alternatively: Reaction R10907 (zwf), as in step 1 of module M00006.
(2) D-Glucono-1,5-lactone 6-phosphate <=> 6-Phospho-D-gluconate. Reaction R02035 (NDS46_11810), as in step 2 of module M00006.
(3) 6-Phospho-D-gluconate <=> D-Ribulose 5-phosphate. Reaction R01528 (gndA, gnd), as in step 3 of module M00006. Alternatively: Reaction R10221 (gndA, gnd), as in step 3 of module M00006.
(4) D-Ribulose 5-phosphate <=> D-Xylulose 5-phosphate (R01529, EC 5.1.3.1). Catalysed by ribulose-phosphate 3-epimerase: rpe (NDS46_10000).
(5) From the product of step 3: D-Ribulose 5-phosphate <=> D-Ribose 5-phosphate. D-Ribose 5-phosphate <=> D-Ribulose 5-phosphate (R01056, EC 5.3.1.6). Catalysed by ribose 5-phosphate isomerase A: rpiA (NDS46_19505); ribose 5-phosphate isomerase B: rpiB (NDS46_08735), rpiB (NDS46_27695).
(6) D-Ribose 5-phosphate + D-Xylulose 5-phosphate <=> Sedoheptulose 7-phosphate + D-Glyceraldehyde 3-phosphate. Sedoheptulose 7-phosphate + D-Glyceraldehyde 3-phosphate <=> D-Ribose 5-phosphate + D-Xylulose 5-phosphate (R01641, EC 2.2.1.1). Catalysed by transketolase: tkt (NDS46_08755), tkt (NDS46_24090).
(7) Sedoheptulose 7-phosphate + D-Glyceraldehyde 3-phosphate <=> D-Erythrose 4-phosphate + D-Fructose 6-phosphate. Reaction R08575.
(8) D-Erythrose 4-phosphate + D-Xylulose 5-phosphate <=> D-Fructose 6-phosphate + D-Glyceraldehyde 3-phosphate. D-Fructose 6-phosphate + D-Glyceraldehyde 3-phosphate <=> D-Erythrose 4-phosphate + D-Xylulose 5-phosphate (R01067, EC 2.2.1.1). Catalysed by transketolase: tkt.
(9) D-Fructose 6-phosphate <=> alpha-D-Glucose 6-phosphate. Reaction R13199 (NDS46_24070), as in step 2 of module M00001.
(10) alpha-D-Glucose 6-phosphate <=> beta-D-Glucose 6-phosphate (R02739, EC 5.3.1.9). Catalysed by glucose-6-phosphate isomerase: NDS46_24070.

[Reductive citrate cycle (Arnon-Buchanan cycle) (module M00173, partly present)]
(1) Acetyl-CoA <=> Pyruvate. Reaction R01196 (NDS46_08315, NDS46_08310, NDS46_11110, NDS46_11115), as in the alternative to steps 1-3 of module M00307.
(2) Pyruvate <=> Phosphoenolpyruvate. ATP + Pyruvate + Orthophosphate <=> AMP + Phosphoenolpyruvate + Diphosphate (R00206, EC 2.7.9.1). Catalysed by pyruvate, orthophosphate dikinase: ppdK (NDS46_22420).
(3) Phosphoenolpyruvate <=> Oxaloacetate. Orthophosphate + Oxaloacetate <=> H2O + Phosphoenolpyruvate + CO2 (R00345, EC 4.1.1.31). Catalysed by phosphoenolpyruvate carboxylase: ppc (NDS46_26290).
(4) Oxaloacetate <=> (S)-Malate. Reaction R00342 (mdh), as in step 10 of module M00009.
(5) (S)-Malate <=> Fumarate. Reaction R01082 (NDS46_21330, fumC), as in step 9 of module M00009.
(6) Fumarate <=> Succinate. Reaction R02164 (sdhA, sdhB, NDS46_06945), as in step 8 of module M00009.
(7) Succinate <=> Succinyl-CoA. Reaction R00405 (sucD, sucC), as in step 7 of module M00009.
(8) Succinyl-CoA <=> 2-Oxoglutarate. Reaction R01197 (NDS46_11110, NDS46_11115), as in the alternative to steps 4-5 of module M00009.
(9) 2-Oxoglutarate <=> Isocitrate. Reaction R00267 (icd), as in step 3 of module M00009.
(10) Isocitrate <=> cis-Aconitate. Reaction R01900 (acnA), as in step 2 of module M00009.
(11) cis-Aconitate <=> Citrate. Reaction R01325 (acnA), as in step 2 of module M00009.
(12) Citrate <=> (3S)-Citryl-CoA. Reaction R01322.
(13) (3S)-Citryl-CoA <=> Oxaloacetate + Acetyl-CoA. Reaction R00354.

[Heme biosynthesis, plants and bacteria, glutamate => heme (module M00121, partly present)]
(1) L-Glutamate <=> L-Glutamyl-tRNA(Glu). tRNA(Glu) + L-Glutamate + ATP <=> L-Glutamyl-tRNA(Glu) + Diphosphate + AMP (R05578, EC 6.1.1.24). Catalysed by nondiscriminating glutamyl-tRNA synthetase: gltX (NDS46_26780).
(2) L-Glutamyl-tRNA(Glu) <=> (S)-4-Amino-5-oxopentanoate. Reaction R04109 (hemA), as in step 1 of module M00926.
(3) (S)-4-Amino-5-oxopentanoate <=> 5-Aminolevulinate. Reaction R02272 (NDS46_03665, hemL), as in step 2 of module M00926.
(4) 5-Aminolevulinate <=> Porphobilinogen. Reaction R00036 (hemB), as in step 3 of module M00926.
(5) Porphobilinogen <=> Hydroxymethylbilane. Reaction R00084 (hemC), as in step 4 of module M00926.
(6) Hydroxymethylbilane <=> Uroporphyrinogen III. Reaction R03165 (NDS46_24425, cobA), as in step 5 of module M00926.
(7) Uroporphyrinogen III <=> Coproporphyrinogen III. Reaction R03197 (hemE), as in step 6 of module M00926.
(8) Coproporphyrinogen III <=> Protoporphyrinogen IX. Coproporphyrinogen III + 2 S-Adenosyl-L-methionine <=> Protoporphyrinogen IX + 2 CO2 + 2 L-Methionine + 2 5'-Deoxyadenosine (R06895, EC 1.3.98.3). Catalysed by oxygen-independent coproporphyrinogen III oxidase: NDS46_08035, NDS46_24600.
(9) Protoporphyrinogen IX <=> Protoporphyrin. Protoporphyrinogen IX + 3 Oxygen <=> Protoporphyrin + 3 Hydrogen peroxide (R03222, EC 1.3.3.4). Catalysed by protoporphyrinogen/coproporphyrinogen III oxidase: hemG.
(10) Protoporphyrin <=> Heme. Protoporphyrin + Fe2+ <=> Heme + 2 H+ (R00310, EC 4.98.1.1). Catalysed by protoporphyrin/coproporphyrin ferrochelatase: hemH.

[Cobalamin biosynthesis, cobyrinate a,c-diamide => cobalamin (module M00122, partly present)]
(1) Cob(II)yrinate a,c diamide <=> Adenosyl cobyrinate a,c diamide. 2 ATP + 2 Cob(II)yrinate a,c diamide + [Reduced NADPH---hemoprotein reductase] <=> 2 Triphosphate + 2 Adenosyl cobyrinate a,c diamide + [Oxidized NADPH---hemoprotein reductase] (R12184, EC 2.5.1.17). Catalysed by cob(I)alamin adenosyltransferase: NDS46_18875, NDS46_22320.
(2) Adenosyl cobyrinate a,c diamide <=> Adenosyl cobyrinate hexaamide. Adenosyl cobyrinate a,c diamide + 4 L-Glutamine + 4 ATP + 4 H2O <=> Adenosyl cobyrinate hexaamide + 4 L-Glutamate + 4 Orthophosphate + 4 ADP (R05225, EC 6.3.5.10). Catalysed by adenosylcobyric acid synthase: NDS46_23935.
(3) Adenosyl cobyrinate hexaamide <=> Adenosyl cobinamide. ATP + Adenosyl cobyrinate hexaamide + (R)-1-Aminopropan-2-ol <=> ADP + Orthophosphate + Adenosyl cobinamide (R07302, EC 6.3.1.10). Catalysed by adenosylcobinamide-phosphate synthase: cbiB (NDS46_23975).
(4) Adenosyl cobinamide <=> Adenosyl cobinamide phosphate. Adenosyl cobinamide + ATP <=> Adenosyl cobinamide phosphate + ADP (R05221, EC 2.7.1.156). Catalysed by adenosylcobinamide kinase / adenosylcobinamide-phosphate guanylyltransferase: cobU (NDS46_23945). Alternatively: Adenosyl cobinamide + GTP <=> Adenosyl cobinamide phosphate + GDP (R06558, EC 2.7.1.156). Catalysed by adenosylcobinamide kinase / adenosylcobinamide-phosphate guanylyltransferase: cobU.
* Alternative to steps 3-4: Adenosyl cobyrinate hexaamide <=> Adenosyl cobinamide phosphate. Adenosyl cobyrinate hexaamide + D-1-Aminopropan-2-ol O-phosphate + ATP <=> Adenosyl cobinamide phosphate + ADP + Orthophosphate (R06529, EC 6.3.1.10). Catalysed by adenosylcobinamide-phosphate synthase: cbiB.
(5) Adenosyl cobinamide phosphate <=> Adenosine-GDP-cobinamide. Adenosyl cobinamide phosphate + GTP <=> Adenosine-GDP-cobinamide + Diphosphate (R05222, EC 2.7.7.62). Catalysed by adenosylcobinamide kinase / adenosylcobinamide-phosphate guanylyltransferase: cobU.
(6) New starting compound: Dimethylbenzimidazole <=> N1-(5-Phospho-alpha-D-ribosyl)-5,6-dimethylbenzimidazole. Nicotinate D-ribonucleotide + Dimethylbenzimidazole <=> Nicotinate + N1-(5-Phospho-alpha-D-ribosyl)-5,6-dimethylbenzimidazole + H+ (R04148, EC 2.4.2.21). Catalysed by nicotinate-nucleotide--dimethylbenzimidazole phosphoribosyltransferase: cobT (NDS46_23950).
(7) N1-(5-Phospho-alpha-D-ribosyl)-5,6-dimethylbenzimidazole <=> alpha-Ribazole. Reaction R04594.
(8) Adenosine-GDP-cobinamide + alpha-Ribazole <=> Cobamide coenzyme. Cobamide coenzyme + GMP <=> Adenosine-GDP-cobinamide + alpha-Ribazole (R05223, EC 2.7.8.26). Catalysed by adenosylcobinamide-GDP ribazoletransferase: cobS (NDS46_23940).

[Histidine biosynthesis, PRPP => histidine (module M00026, partly present)]
(1) 5-Phospho-alpha-D-ribose 1-diphosphate <=> 1-(5-Phospho-D-ribosyl)-ATP. 1-(5-Phospho-D-ribosyl)-ATP + Diphosphate <=> ATP + 5-Phospho-alpha-D-ribose 1-diphosphate (R01071, EC 2.4.2.17). Catalysed by ATP phosphoribosyltransferase: hisG (NDS46_00975).
(2) 1-(5-Phospho-D-ribosyl)-ATP <=> Phosphoribosyl-AMP. Reaction R04035.
(3) Phosphoribosyl-AMP <=> 5-(5-Phospho-D-ribosylaminoformimino)-1-(5-phosphoribosyl)-imidazole-4-carboxamide. Reaction R04037.
(4) 5-(5-Phospho-D-ribosylaminoformimino)-1-(5-phosphoribosyl)-imidazole-4-carboxamide <=> N-(5'-Phospho-D-1'-ribulosylformimino)-5-amino-1-(5''-phospho-D-ribosyl)-4-imidazolecarboxamide (R04640, EC 5.3.1.16). Catalysed by phosphoribosylformimino-5-aminoimidazole carboxamide ribotide isomerase: hisA (NDS46_00995).
(5) N-(5'-Phospho-D-1'-ribulosylformimino)-5-amino-1-(5''-phospho-D-ribosyl)-4-imidazolecarboxamide <=> D-erythro-1-(Imidazol-4-yl)glycerol 3-phosphate. N-(5'-Phospho-D-1'-ribulosylformimino)-5-amino-1-(5''-phospho-D-ribosyl)-4-imidazolecarboxamide + L-Glutamine <=> D-erythro-1-(Imidazol-4-yl)glycerol 3-phosphate + 1-(5'-Phosphoribosyl)-5-amino-4-imidazolecarboxamide + L-Glutamate (R04558, EC 4.3.2.10). Catalysed by imidazole glycerol-phosphate synthase subunit HisF: hisF (NDS46_01000); imidazole glycerol-phosphate synthase subunit HisH: hisH (NDS46_00990).
(6) D-erythro-1-(Imidazol-4-yl)glycerol 3-phosphate <=> 3-(Imidazol-4-yl)-2-oxopropyl phosphate. D-erythro-1-(Imidazol-4-yl)glycerol 3-phosphate <=> 3-(Imidazol-4-yl)-2-oxopropyl phosphate + H2O (R03457, EC 4.2.1.19). Catalysed by imidazoleglycerol-phosphate dehydratase: hisB (NDS46_00985).
(7) 3-(Imidazol-4-yl)-2-oxopropyl phosphate <=> L-Histidinol phosphate. L-Histidinol phosphate + 2-Oxoglutarate <=> 3-(Imidazol-4-yl)-2-oxopropyl phosphate + L-Glutamate (R03243, EC 2.6.1.9). Catalysed by histidinol-phosphate aminotransferase: hisC (NDS46_13800), hisC (NDS46_17765).
(8) L-Histidinol phosphate <=> L-Histidinol. L-Histidinol phosphate + H2O <=> L-Histidinol + Orthophosphate (R03013, EC 3.1.3.15). Catalysed by histidinol-phosphatase (PHP family): NDS46_06980.
(9) L-Histidinol <=> L-Histidinal. L-Histidinol + NAD+ <=> L-Histidinal + NADH + H+ (R03012, EC 1.1.1.23). Catalysed by histidinol dehydrogenase: hisD (NDS46_00980).
(10) L-Histidinal <=> L-Histidine. L-Histidinal + H2O + NAD+ <=> L-Histidine + NADH + H+ (R01163, EC 1.1.1.23). Catalysed by histidinol dehydrogenase: hisD.

[Lysine biosynthesis, succinyl-DAP pathway, aspartate => lysine (module M00016, partly present)]
(1) L-Aspartate <=> 4-Phospho-L-aspartate. Reaction R00480 (dapG, NDS46_18495), as in step 1 of module M00017.
(2) 4-Phospho-L-aspartate <=> L-Aspartate 4-semialdehyde. Reaction R02291 (NDS46_10985), as in step 2 of module M00017.
(3) L-Aspartate 4-semialdehyde <=> (2S,4S)-4-Hydroxy-2,3,4,5-tetrahydrodipicolinate. Reaction R10147 (dapA, hpaI), as in step 3 of module M00526.
(4) (2S,4S)-4-Hydroxy-2,3,4,5-tetrahydrodipicolinate <=> 2,3,4,5-Tetrahydrodipicolinate. Reaction R04198 (dapB), as in step 4 of module M00526. Alternatively: Reaction R04199 (dapB), as in step 4 of module M00526.
(5) 2,3,4,5-Tetrahydrodipicolinate <=> N-Succinyl-2-L-amino-6-oxoheptanedioate. Reaction R04365.
(6) N-Succinyl-2-L-amino-6-oxoheptanedioate <=> N-Succinyl-LL-2,6-diaminoheptanedioate. N-Succinyl-LL-2,6-diaminoheptanedioate + 2-Oxoglutarate <=> N-Succinyl-2-L-amino-6-oxoheptanedioate + L-Glutamate (R04475, EC 2.6.1.17). Catalysed by acetylornithine/N-succinyldiaminopimelate aminotransferase: NDS46_27195.
(7) N-Succinyl-LL-2,6-diaminoheptanedioate <=> LL-2,6-Diaminoheptanedioate. N-Succinyl-LL-2,6-diaminoheptanedioate + H2O <=> Succinate + LL-2,6-Diaminoheptanedioate (R02734, EC 3.5.1.18). Catalysed by succinyl-diaminopimelate desuccinylase: NDS46_05850, pepV (NDS46_25600).
(8) LL-2,6-Diaminoheptanedioate <=> meso-2,6-Diaminoheptanedioate. Reaction R02735.
(9) meso-2,6-Diaminoheptanedioate <=> L-Lysine. Reaction R00451 (lysA), as in step 7 of module M00526.

[De novo pyrimidine biosynthesis, glutamine (+ PRPP) => UMP (module M00051, partly present)]
(1) L-Glutamine <=> Carbamoyl phosphate. 2 ATP + L-Glutamine + HCO3- + H2O <=> 2 ADP + Orthophosphate + L-Glutamate + Carbamoyl phosphate (R00575, EC 6.3.5.5). Catalysed by carbamoyl-phosphate synthase large subunit: carB (NDS46_09595); carbamoyl-phosphate synthase small subunit: NDS46_09590.
(2) Carbamoyl phosphate <=> N-Carbamoyl-L-aspartate. Carbamoyl phosphate + L-Aspartate <=> Orthophosphate + N-Carbamoyl-L-aspartate (R01397, EC 2.1.3.2). Catalysed by aspartate carbamoyltransferase catalytic subunit: NDS46_09580.
(3) N-Carbamoyl-L-aspartate <=> (S)-Dihydroorotate. (S)-Dihydroorotate + H2O <=> N-Carbamoyl-L-aspartate (R01993, EC 3.5.2.3). Catalysed by dihydroorotase: NDS46_09585, NDS46_20505.
(4) (S)-Dihydroorotate <=> Orotate. (S)-Dihydroorotate + Quinone <=> Orotate + Hydroquinone (R01868, EC 1.3.5.2). Catalysed by dihydroorotate dehydrogenase: NDS46_20815. Alternatively: (S)-Dihydroorotate + NAD+ <=> Orotate + H+ + NADH (R01869, EC 1.3.1.14). Catalysed by dihydroorotate dehydrogenase electron transfer subunit: NDS46_16900; dihydroorotate dehydrogenase (NAD+) catalytic subunit: NDS46_16895.
(5) Orotate + 5-Phospho-alpha-D-ribose 1-diphosphate <=> Orotidine 5'-phosphate. Orotidine 5'-phosphate + Diphosphate <=> Orotate + 5-Phospho-alpha-D-ribose 1-diphosphate (R01870, EC 2.4.2.10). Catalysed by orotate phosphoribosyltransferase: pyrE (NDS46_09605).
(6) Orotidine 5'-phosphate <=> UMP. Orotidine 5'-phosphate <=> UMP + CO2 (R00965, EC 4.1.1.23). Catalysed by orotidine-5'-phosphate decarboxylase: pyrF (NDS46_09600).

[Leucine degradation, leucine => acetoacetate + acetyl-CoA (module M00036, partly present)]
(1) L-Leucine <=> 4-Methyl-2-oxopentanoate. L-Leucine + 2-Oxoglutarate <=> 4-Methyl-2-oxopentanoate + L-Glutamate (R01090, EC 2.6.1.42). Catalysed by branched-chain amino acid aminotransferase: ilvE.
(2) 4-Methyl-2-oxopentanoate + Enzyme N6-(lipoyl)lysine => [Dihydrolipoyllysine-residue (2-methylpropanoyl)transferase] S-(3-methylbutanoyl)dihydrolipoyllysine. 4-Methyl-2-oxopentanoate + Thiamin diphosphate <=> 3-Methyl-1-hydroxybutyl-ThPP + CO2 (R07601, EC 1.2.4.4). Catalysed by 2-oxoisovalerate dehydrogenase E1 component subunit alpha: pdhA (NDS46_04970), NDS46_14935, NDS46_18280; 2-oxoisovalerate dehydrogenase E1 component subunit beta: NDS46_04975, NDS46_14930, NDS46_18275. Then: 3-Methyl-1-hydroxybutyl-ThPP + Enzyme N6-(lipoyl)lysine <=> [Dihydrolipoyllysine-residue (2-methylpropanoyl)transferase] S-(3-methylbutanoyl)dihydrolipoyllysine + Thiamin diphosphate (R07602, EC 1.2.4.4). Catalysed by 2-oxoisovalerate dehydrogenase E1 component subunit alpha: pdhA, NDS46_14935, NDS46_18280; 2-oxoisovalerate dehydrogenase E1 component subunit beta: NDS46_04975, NDS46_14930, NDS46_18275.
(3) [Dihydrolipoyllysine-residue (2-methylpropanoyl)transferase] S-(3-methylbutanoyl)dihydrolipoyllysine <=> 3-Methylbutanoyl-CoA + Enzyme N6-(dihydrolipoyl)lysine. 3-Methylbutanoyl-CoA + Enzyme N6-(dihydrolipoyl)lysine <=> CoA + [Dihydrolipoyllysine-residue (2-methylpropanoyl)transferase] S-(3-methylbutanoyl)dihydrolipoyllysine (R04097, EC 2.3.1.168). Catalysed by 2-oxoisovalerate dehydrogenase E2 component (dihydrolipoyl transacylase): NDS46_14925, NDS46_18270.
(4) Enzyme N6-(dihydrolipoyl)lysine <=> Enzyme N6-(lipoyl)lysine. Reaction R07618 (lpdA), as in step 6 of module M00009.
(5) From the product of step 3: 3-Methylbutanoyl-CoA <=> 3-Methylcrotonyl-CoA. 3-Methylbutanoyl-CoA + FAD <=> 3-Methylcrotonyl-CoA + FADH2 (R04095, EC 1.3.8.7). Catalysed by acyl-CoA dehydrogenase: NDS46_03605.
(6) 3-Methylcrotonyl-CoA <=> 3-Methylglutaconyl-CoA. Reaction R04138.
(7) 3-Methylglutaconyl-CoA <=> (S)-3-Hydroxy-3-methylglutaryl-CoA. Reaction R02085.
(8) (S)-3-Hydroxy-3-methylglutaryl-CoA <=> Acetoacetate. (S)-3-Hydroxy-3-methylglutaryl-CoA <=> Acetyl-CoA + Acetoacetate (R01360, EC 4.1.3.4). Catalysed by hydroxymethylglutaryl-CoA lyase: NDS46_14905.

[Phenylacetate degradation, phenylaxetate => acetyl-CoA/succinyl-CoA (module M00878, partly present)]
(1) Phenylacetic acid <=> Phenylacetyl-CoA. ATP + Phenylacetic acid + CoA <=> AMP + Diphosphate + Phenylacetyl-CoA (R02539, EC 6.2.1.30). Catalysed by phenylacetate-CoA ligase: NDS46_05030.
(2) Phenylacetyl-CoA <=> 2-(1,2-Epoxy-1,2-dihydrophenyl)acetyl-CoA. Phenylacetyl-CoA + Oxygen + NADPH + H+ <=> 2-(1,2-Epoxy-1,2-dihydrophenyl)acetyl-CoA + H2O + NADP+ (R09838, EC 1.14.13.149). Catalysed by ring-1,2-phenylacetyl-CoA epoxidase subunit PaaA: paaA (NDS46_04990); ring-1,2-phenylacetyl-CoA epoxidase subunit PaaB: paaB (NDS46_04995); ring-1,2-phenylacetyl-CoA epoxidase subunit PaaC: paaC (NDS46_05000); ring-1,2-phenylacetyl-CoA epoxidase subunit PaaD: paaJ (NDS46_05005).
(3) 2-(1,2-Epoxy-1,2-dihydrophenyl)acetyl-CoA <=> 2-Oxepin-2(3H)-ylideneacetyl-CoA (R09837, EC 5.3.3.18). Catalysed by 2-(1,2-epoxy-1,2-dihydrophenyl)acetyl-CoA isomerase: NDS46_05040.
(4) 2-Oxepin-2(3H)-ylideneacetyl-CoA <=> 3-Oxo-5,6-dehydrosuberyl-CoA semialdehyde. Reaction R09836.
(5) 3-Oxo-5,6-dehydrosuberyl-CoA semialdehyde <=> 3-Oxo-5,6-dehydrosuberyl-CoA. Reaction R09820.
(6) 3-Oxo-5,6-dehydrosuberyl-CoA <=> 5-Carboxy-2-pentenoyl-CoA. 3-Oxo-5,6-dehydrosuberyl-CoA + CoA <=> 5-Carboxy-2-pentenoyl-CoA + Acetyl-CoA (R09839, EC 2.3.1.223). Catalysed by 2-(1,2-epoxy-1,2-dihydrophenyl)acetyl-CoA isomerase: NDS46_05040.
(7) 5-Carboxy-2-pentenoyl-CoA <=> (3S)-3-Hydroxyadipyl-CoA. 5-Carboxy-2-pentenoyl-CoA + H2O <=> (3S)-3-Hydroxyadipyl-CoA (R06942, EC 4.2.1.17). Catalysed by enoyl-CoA hydratase: NDS46_05035.
(8) (3S)-3-Hydroxyadipyl-CoA <=> 3-Oxoadipyl-CoA. (3S)-3-Hydroxyadipyl-CoA + NAD+ <=> 3-Oxoadipyl-CoA + NADH + H+ (R06941, EC 1.1.1.157). Catalysed by 3-hydroxybutyryl-CoA dehydrogenase: NDS46_05045, NDS46_05050, NDS46_10200, NDS46_14255, NDS46_17580.
(9) 3-Oxoadipyl-CoA <=> Succinyl-CoA. Succinyl-CoA + Acetyl-CoA <=> CoA + 3-Oxoadipyl-CoA (R00829, EC 2.3.1.16). Catalysed by acetyl-CoA acyltransferase: NDS46_05130.

[Cobalamin biosynthesis, aerobic, uroporphyrinogen III => precorrin 2 => cobyrinate a,c-diamide (module M00925, partly present)]
(1) Uroporphyrinogen III <=> Precorrin 2. Reaction R03194 (cobA), as in step 1 of module M00924.
(2) Precorrin 2 <=> Precorrin 3A. S-Adenosyl-L-methionine + Precorrin 2 <=> S-Adenosyl-L-homocysteine + Precorrin 3A + H+ (R03948, EC 2.1.1.130). Catalysed by precorrin-2/cobalt-factor-2 C20-methyltransferase: NDS46_20285.
(3) Precorrin 3A <=> Precorrin 3B. Reaction R05217.
(4) Precorrin 3B <=> Precorrin 4. S-Adenosyl-L-methionine + Precorrin 3B <=> S-Adenosyl-L-homocysteine + Precorrin 4 (R05180, EC 2.1.1.131). Catalysed by precorrin-3B C17-methyltransferase / cobalt-factor III methyltransferase: cobJ.
(5) Precorrin 4 <=> Precorrin 5. S-Adenosyl-L-methionine + Precorrin 4 <=> S-Adenosyl-L-homocysteine + Precorrin 5 (R05181, EC 2.1.1.133). Catalysed by precorrin-4/cobalt-precorrin-4 C11-methyltransferase: NDS46_20315.
(6) Precorrin 5 <=> Precorrin 6X. Reaction R05219.
(7) Precorrin 6X <=> Precorrin 6Y. Precorrin 6Y + NADP+ <=> Precorrin 6X + NADPH + H+ (R05150, EC 1.3.1.54). Catalysed by precorrin-6A/cobalt-precorrin-6A reductase: cobK.
(8) Precorrin 6Y <=> Precorrin 8X. Reaction R05149.
(9) Precorrin 8X <=> Hydrogenobyrinate (R05177, EC 5.4.99.61). Catalysed by precorrin-8X/cobalt-precorrin-8 methylmutase: NDS46_20335.
(10) Hydrogenobyrinate <=> Hydrogenobyrinate a,c diamide. Hydrogenobyrinate + 2 L-Glutamine + 2 ATP + 2 H2O <=> Hydrogenobyrinate a,c diamide + 2 Orthophosphate + 2 L-Glutamate + 2 ADP (R05224, EC 6.3.5.9). Catalysed by cobyrinic acid a,c-diamide synthase: NDS46_02650.
(11) Hydrogenobyrinate a,c diamide <=> Cob(II)yrinate a,c diamide. Reaction R05227.

[Tryptophan biosynthesis, chorismate => tryptophan (module M00023, partly present)]
(1) Chorismate <=> Anthranilate. Chorismate + Ammonia <=> Anthranilate + Pyruvate + H2O (R00985, EC 4.1.3.27). Catalysed by anthranilate synthase component I: trpE (NDS46_17795). Alternatively: Chorismate + L-Glutamine <=> Anthranilate + Pyruvate + L-Glutamate (R00986, EC 4.1.3.27). Catalysed by anthranilate synthase component I: trpE.
(2) Anthranilate <=> N-(5-Phospho-D-ribosyl)anthranilate. N-(5-Phospho-D-ribosyl)anthranilate + Diphosphate <=> Anthranilate + 5-Phospho-alpha-D-ribose 1-diphosphate (R01073, EC 2.4.2.18). Catalysed by anthranilate phosphoribosyltransferase: trpD (NDS46_17790).
(3) N-(5-Phospho-D-ribosyl)anthranilate <=> 1-(2-Carboxyphenylamino)-1-deoxy-D-ribulose 5-phosphate (R03509, EC 5.3.1.24). Catalysed by phosphoribosylanthranilate isomerase: NDS46_17780.
(4) 1-(2-Carboxyphenylamino)-1-deoxy-D-ribulose 5-phosphate <=> Indoleglycerol phosphate. 1-(2-Carboxyphenylamino)-1-deoxy-D-ribulose 5-phosphate <=> Indoleglycerol phosphate + CO2 + H2O (R03508, EC 4.1.1.48). Catalysed by indole-3-glycerol phosphate synthase: trpC (NDS46_17785).
(5) Indoleglycerol phosphate <=> L-Tryptophan. L-Serine + Indoleglycerol phosphate <=> L-Tryptophan + D-Glyceraldehyde 3-phosphate + H2O (R02722, EC 4.2.1.20). Catalysed by tryptophan synthase alpha chain: trpA (NDS46_17770); tryptophan synthase beta chain: trpB (NDS46_03150), trpB (NDS46_17775).

[Formaldehyde assimilation, serine pathway (module M00346, partly present)]
(1) Glycine <=> L-Serine. Reaction R00945 (NDS46_27685), as in step 1 of module M00140.
(2) L-Serine <=> Hydroxypyruvate. Reaction R00588.
(3) Hydroxypyruvate <=> D-Glycerate. D-Glycerate + NAD+ <=> Hydroxypyruvate + NADH + H+ (R01388, EC 1.1.1.29). Catalysed by glycerate dehydrogenase: NDS46_25395.
(4) D-Glycerate <=> 2-Phospho-D-glycerate. D-Glycerate + ATP <=> 2-Phospho-D-glycerate + ADP (R08572, EC 2.7.1.165). Catalysed by glycerate 2-kinase: NDS46_06645.
(5) 2-Phospho-D-glycerate <=> Phosphoenolpyruvate. Reaction R00658 (eno), as in step 9 of module M00001.
(6) Phosphoenolpyruvate <=> Oxaloacetate. Reaction R00345 (ppc), as in step 3 of module M00173.
(7) Oxaloacetate <=> (S)-Malate. Reaction R00342 (mdh), as in step 10 of module M00009.
(8) (S)-Malate <=> L-Malyl-CoA. Reaction R01256.
(9) L-Malyl-CoA <=> Glyoxylate. Reaction R00473.
(10) Glyoxylate <=> Glycine. Reaction R00588.

[Semi-phosphorylative Entner-Doudoroff pathway, gluconate => glycerate-3P (module M00308, partly present)]
(1) D-Gluconic acid <=> 2-Dehydro-3-deoxy-D-gluconate. Reaction R01538.
(2) 2-Dehydro-3-deoxy-D-gluconate <=> 2-Dehydro-3-deoxy-6-phospho-D-gluconate. ATP + 2-Dehydro-3-deoxy-D-gluconate <=> ADP + 2-Dehydro-3-deoxy-6-phospho-D-gluconate (R01541, EC 2.7.1.45). Catalysed by 2-dehydro-3-deoxygluconokinase: NDS46_08300, NDS46_20085, NDS46_20490.
(3) 2-Dehydro-3-deoxy-6-phospho-D-gluconate <=> D-Glyceraldehyde 3-phosphate + Pyruvate (R05605, EC 4.1.2.14). Catalysed by 2-dehydro-3-deoxyphosphogluconate aldolase / (4S)-4-hydroxy-2-oxoglutarate aldolase: NDS46_08305, NDS46_20080, NDS46_25370.
(4) D-Glyceraldehyde 3-phosphate <=> 3-Phospho-D-glyceroyl phosphate. Reaction R01061 (gap), as in step 6 of module M00001. Alternatively: Reaction R01063 (gap), as in step 6 of module M00001.
(5) 3-Phospho-D-glyceroyl phosphate <=> 3-Phospho-D-glycerate. Reaction R01512 (NDS46_01215), as in step 7 of module M00001.

[Menaquinone biosynthesis, futalosine pathway (module M00930, partly present)]
(1) Chorismate <=> 3-[(1-Carboxyvinyl)oxy]benzoate. Chorismate <=> 3-[(1-Carboxyvinyl)oxy]benzoate + H2O (R10666, EC 4.2.1.151). Catalysed by chorismate dehydratase: NDS46_17835.
(2) 3-[(1-Carboxyvinyl)oxy]benzoate <=> 6-Amino-6-deoxyfutalosine. S-Adenosyl-L-methionine + 3-[(1-Carboxyvinyl)oxy]benzoate + H2O <=> 6-Amino-6-deoxyfutalosine + L-Methionine + HCO3- (R10667, EC 2.5.1.120). Catalysed by aminodeoxyfutalosine synthase: mqnE (NDS46_06715).
(3) 6-Amino-6-deoxyfutalosine <=> Futalosine. Reaction R10695.
(4) Futalosine <=> Dehypoxanthine futalosine. Futalosine + H2O <=> Dehypoxanthine futalosine + Hypoxanthine (R08587, EC 3.2.2.26). Catalysed by futalosine hydrolase: NDS46_05635.
(5) Dehypoxanthine futalosine <=> Cyclic dehypoxanthine futalosine. Dehypoxanthine futalosine + S-Adenosyl-L-methionine <=> Cyclic dehypoxanthine futalosine + 5'-Deoxyadenosine + L-Methionine (R08588, EC 1.21.98.1). Catalysed by cyclic dehypoxanthinyl futalosine synthase: mqnC (NDS46_22265).
(6) Cyclic dehypoxanthine futalosine <=> 1,4-Dihydroxy-6-naphthoate. Cyclic dehypoxanthine futalosine <=> 1,4-Dihydroxy-6-naphthoate + Glycerone (R08589, EC 4.1.99.29). Catalysed by 5,8-dihydroxy-2-naphthoate synthase: NDS46_05630.

[Homoprotocatechuate degradation, homoprotocatechuate => 2-oxohept-3-enedioate (module M00533, partly present)]
(1) 3,4-Dihydroxyphenylacetate <=> 2-Hydroxy-5-carboxymethylmuconate semialdehyde. Reaction R03303.
(2) 2-Hydroxy-5-carboxymethylmuconate semialdehyde <=> 5-Carboxymethyl-2-hydroxymuconate. 2-Hydroxy-5-carboxymethylmuconate semialdehyde + NAD+ + H2O <=> 5-Carboxymethyl-2-hydroxymuconate + NADH + H+ (R04418, EC 1.2.1.60). Catalysed by 5-carboxymethyl-2-hydroxymuconic-semialdehyde dehydrogenase: hpaE (NDS46_23265).
